A KEGG organism pathway
Organism: Chlamydia trachomatis L2/434/Bu(i) (Prokaryotes > Bacteria > Chlamydiota > Chlamydia)
Projected from a reference pathway through KEGG orthologs, so not all of it need apply to this organism.
Only part of this genome's gene assignments is listed here.

Interactions and regulation (reference wiring, genes placed by orthology)
  L-Arginine/L-Lysine/L-Histidine is linked to CTLINITIAL_02030 [artR] (relation type not given).
  Lipopolysaccharide is linked to CTLINITIAL_00120 [lptB] (relation type not given).
  Oligopeptide is linked to the complex of CTLINITIAL_02380 [oppF] + CTLINITIAL_02385 [oppD] + CTLINITIAL_02375 [oppC] + CTLINITIAL_02370 [oppB] + CTLINITIAL_02365 [oppA] (relation type not given).
  Zinc cation is linked to the complex of CTLINITIAL_03500 [znuC] + CTLINITIAL_03505 [znuB] + CTLINITIAL_03495 [znuA] (relation type not given).
  Zinc cation/Manganese/Fe2+ is linked to the complex of CTLINITIAL_01715 [troB] + CTLINITIAL_01725 [troD] (relation type not given).

Genes
  CTLINITIAL_00120: ABC transporter ATP-binding protein [K06861; EC 7.5.2.5]
  CTLINITIAL_03495: metal ABC transporter substrate-binding protein [K09815]
  CTLINITIAL_03505: metal ABC transporter permease [K09816]
  CTLINITIAL_03500: metal ABC transporter ATP-binding protein [K09817; EC 7.2.2.20]
  CTLINITIAL_02380: peptide ABC transporter ATP-binding protein [K10823]
  CTLINITIAL_01725: iron ABC transporter [K11709]
  CTLINITIAL_01715: manganese ABC transporter ATP-binding protein [K11710; EC 7.2.2.5]
  CTLINITIAL_02365: peptide ABC transporter substrate-binding protein [K15580]
  CTLINITIAL_02370: peptide permease [K15581]
  CTLINITIAL_02375: peptide permease [K15582]
  CTLINITIAL_02385: peptide ABC transporter ATP-binding protein [K15583]
  CTLINITIAL_02030: amino acid ABC transporter ATP-binding protein [K23060; EC 7.4.2.1]

Name of this pathway: ABC transporters - Chlamydia trachomatis L2/434/Bu(i)
KEGG pathway ctli02010
Class: Environmental Information Processing > Membrane transport

The ATP-binding cassette (ABC) transporters form one of the largest known protein families, and are widespread in bacteria, archaea, and eukaryotes. They couple ATP hydrolysis to active transport of a wide variety of substrates such as ions, sugars, lipids, sterols, peptides, proteins, and drugs. The structure of a prokaryotic ABC transporter usually consists of three components; typically two integral membrane proteins each having six transmembrane segments, two peripheral proteins that bind and hydrolyze ATP, and a periplasmic (or lipoprotein) substrate-binding protein. Many of the genes for the three components form operons as in fact observed in many bacterial and archaeal genomes. On the other hand, in a typical eukaryotic ABC transporter, the membrane spanning protein and the ATP-binding protein are fused, forming a multi-domain protein with the membrane-spanning domain (MSD) and the nucleotide-binding domain (NBD).
